Pathway: Nucleotide metabolism - Acidianus ambivalens
KEGG pathway aamb01232
Organism: Acidianus ambivalens (Prokaryotes > Archaea > Thermoproteota > Acidianus)
Projected from a reference pathway through KEGG orthologs, so not all of it need apply to this organism.
Class: Pathway map

Pyrimidine ribonucleotide biosynthesis, UMP => UDP/UTP,CDP/CTP (module M00052, complete in this genome):
(1) UMP <=> UDP. ATP + UMP <=> ADP + UDP (R00158, EC 2.7.4.22). Catalysed by uridylate kinase: D1866_02075.
(2) UDP <=> UTP. ATP + UDP <=> ADP + UTP (R00156, EC 2.7.4.6). Catalysed by nucleoside-diphosphate kinase: D1866_11575.
(3) UTP => CTP. ATP + UTP + Ammonia <=> ADP + Orthophosphate + CTP (R00571, EC 6.3.4.2). Catalysed by CTP synthase: D1866_10740. Alternatively: ATP + UTP + L-Glutamine + H2O <=> ADP + Orthophosphate + CTP + L-Glutamate (R00573, EC 6.3.4.2). Catalysed by CTP synthase: D1866_10740.
(4) CTP <=> CDP. ATP + CDP <=> ADP + CTP (R00570, EC 2.7.4.6). Catalysed by nucleoside-diphosphate kinase: D1866_11575.

Adenine ribonucleotide biosynthesis, IMP => ADP,ATP (module M00049, complete in this genome):
(1) IMP => N6-(1,2-Dicarboxyethyl)-AMP. GTP + IMP + L-Aspartate <=> GDP + Orthophosphate + N6-(1,2-Dicarboxyethyl)-AMP (R01135, EC 6.3.4.4). Catalysed by adenylosuccinate synthase: D1866_11650.
(2) N6-(1,2-Dicarboxyethyl)-AMP => AMP. N6-(1,2-Dicarboxyethyl)-AMP <=> Fumarate + AMP (R01083, EC 4.3.2.2). Catalysed by adenylosuccinate lyase: D1866_11635.
(3) AMP <=> ADP. ATP + AMP <=> 2 ADP (R00127, EC 2.7.4.3). Catalysed by adenylate kinase: D1866_12220; adenylate kinase: D1866_12750.
(4) ADP <=> ATP. ATP + NDP <=> ADP + Nucleoside triphosphate (R00331, EC 2.7.4.6). Catalysed by nucleoside-diphosphate kinase: D1866_11575.

Deoxyribonucleotide biosynthesis, ADP/GDP/CDP/UDP => dATP/dGTP/dCTP/dUTP (module M00053, partly present):
(1) ADP => dADP. dADP + Thioredoxin disulfide + H2O <=> Thioredoxin + ADP (R02017, EC 1.17.4.1). Catalysed by ribonucleoside-diphosphate reductase alpha chain: D1866_01840.
(2) dADP <=> dATP. ATP + dADP <=> ADP + dATP (R01137, EC 2.7.4.6). Catalysed by nucleoside-diphosphate kinase: D1866_11575.
(3) New starting compound: GDP => dGDP. dGDP + Thioredoxin disulfide + H2O <=> GDP + Thioredoxin (R02019, EC 1.17.4.1). Catalysed by ribonucleoside-diphosphate reductase alpha chain: D1866_01840.
(4) dGDP <=> dGTP. ATP + dGDP <=> ADP + dGTP (R01857, EC 2.7.4.6). Catalysed by nucleoside-diphosphate kinase: D1866_11575.
(5) New starting compound: CDP => dCDP. dCDP + Thioredoxin disulfide + H2O <=> Thioredoxin + CDP (R02024, EC 1.17.4.1). Catalysed by ribonucleoside-diphosphate reductase alpha chain: D1866_01840.
(6) dCDP <=> dCTP. ATP + dCDP <=> ADP + dCTP (R02326, EC 2.7.4.6). Catalysed by nucleoside-diphosphate kinase: D1866_11575.
(7) New starting compound: UDP <=> dUDP. dUDP + Thioredoxin disulfide + H2O <=> Thioredoxin + UDP (R02018, EC 1.17.4.1). Catalysed by ribonucleoside-diphosphate reductase alpha chain: D1866_01840.
(8) dUDP <=> dUTP. ATP + dUDP <=> ADP + dUTP (R02331, EC 2.7.4.6). Catalysed by nucleoside-diphosphate kinase: D1866_11575.

Pyrimidine deoxyribonucleotide biosynthesis, UDP => dTTP (module M00938, partly present):
(1) UDP <=> dUDP. Reaction R02018 (D1866_01840), as in step 7 of module M00053.
(2) dUDP <=> dUTP. Reaction R02331 (D1866_11575), as in step 8 of module M00053.
(3) dUTP => dUMP. Reaction R02100. No gene is listed for this step.
(4) dUMP => dTMP. 5,10-Methylenetetrahydrofolate + dUMP + NADPH + H+ <=> Tetrahydrofolate + dTMP + NADP+ (R06613, EC 2.1.1.148). Catalysed by thymidylate synthase (FAD): D1866_00885.
(5) dTMP => dTDP. ATP + dTMP <=> ADP + dTDP (R02094, EC 2.7.4.9). Catalysed by dTMP kinase: D1866_09950, tmk (D1866_09955), tmk (D1866_10350).
(6) dTDP <=> dTTP. ATP + dTDP <=> ADP + dTTP (R02093, EC 2.7.4.6). Catalysed by nucleoside-diphosphate kinase: D1866_11575.

Guanine ribonucleotide biosynthesis, IMP => GDP,GTP (module M00050, partly present):
(1) IMP => Xanthosine 5'-phosphate. Reaction R01130. No gene is listed for this step.
(2) Xanthosine 5'-phosphate => GMP. ATP + Xanthosine 5'-phosphate + Ammonia <=> AMP + Diphosphate + GMP (R01230, EC 6.3.5.2). Catalysed by GMP synthase (glutamine-hydrolysing): D1866_00225, D1866_05490. Alternatively: ATP + Xanthosine 5'-phosphate + L-Glutamine + H2O <=> AMP + Diphosphate + GMP + L-Glutamate (R01231, EC 6.3.5.2). Catalysed by GMP synthase (glutamine-hydrolysing): D1866_00225, D1866_05490.
(3) GMP <=> GDP. Reaction R00332. No gene is listed for this step.
(4) GDP <=> GTP. ATP + GDP <=> ADP + GTP (R00330, EC 2.7.4.6). Catalysed by nucleoside-diphosphate kinase: D1866_11575.

Further reactions:
Cytosine => Uracil. Cytosine + H2O <=> Uracil + Ammonia (R00974, EC 3.5.4.1). Catalysed by cytosine/creatinine deaminase: D1866_09435, D1866_09635, D1866_09730, D1866_09750.
Uracil => UMP. UMP + Diphosphate <=> Uracil + 5-Phospho-alpha-D-ribose 1-diphosphate (R00966, EC 2.4.2.9). Catalysed by uracil phosphoribosyltransferase: D1866_11590.
CMP <=> CDP. ATP + CMP <=> ADP + CDP (R00512, EC 2.7.4.25). Catalysed by CMP/dCMP kinase: D1866_12230.
Cytidine => Uridine. Cytidine + H2O <=> Uridine + Ammonia (R01878, EC 3.5.4.5). Catalysed by cytidine deaminase: cdd (D1866_11595).
dUMP => dUDP. ATP + dUMP <=> ADP + dUDP (R02098, EC 2.7.4.9). Catalysed by dTMP kinase: D1866_09950, tmk.
dCMP <=> dCDP. ATP + dCMP <=> ADP + dCDP (R01665, EC 2.7.4.25). Catalysed by CMP/dCMP kinase: D1866_12230.
Deoxycytidine => Deoxyuridine. Deoxycytidine + H2O <=> Deoxyuridine + Ammonia (R02485, EC 3.5.4.5). Catalysed by cytidine deaminase: cdd.
dCTP => dUTP. dCTP + H2O <=> dUTP + Ammonia (R02325, EC 3.5.4.13). Catalysed by dCTP deaminase: dcd (D1866_05655), D1866_10800.
ATP => ADP. ATP + H2O <=> ADP + Orthophosphate (R00086, EC 3.6.1.15). Catalysed by nucleoside-triphosphatase: D1866_07680.
XTP => Xanthosine 5'-phosphate. XTP + H2O <=> Xanthosine 5'-phosphate + Diphosphate (R02720, EC 3.6.1.66). Catalysed by XTP/dITP diphosphohydrolase: D1866_11270.
dIDP <=> dITP. ATP + dIDP <=> ADP + dITP (R03530, EC 2.7.4.6). Catalysed by nucleoside-diphosphate kinase: D1866_11575.
dITP => 2'-Deoxyinosine 5'-phosphate. dITP + H2O <=> 2'-Deoxyinosine 5'-phosphate + Diphosphate (R03531, EC 3.6.1.66). Catalysed by XTP/dITP diphosphohydrolase: D1866_11270.
XTP => XDP. XTP + H2O <=> XDP + Orthophosphate (R12589, EC 3.6.1.73). Catalysed by inosine/xanthosine triphosphatase: D1866_05240, D1866_06640.
ITP => IDP. ITP + H2O <=> IDP + Orthophosphate (R00719, EC 3.6.1.73). Catalysed by inosine/xanthosine triphosphatase: D1866_05240, D1866_06640.
IDP <=> ITP. ATP + IDP <=> ADP + ITP (R00722, EC 2.7.4.6). Catalysed by nucleoside-diphosphate kinase: D1866_11575.
dAMP <=> dADP. ATP + dAMP <=> ADP + dADP (R01547, EC 2.7.4.3). Catalysed by adenylate kinase: D1866_12220; adenylate kinase: D1866_12750.

Modules complete in this genome:
Adenine ribonucleotide biosynthesis, IMP => ADP,ATP (M00049)
Pyrimidine ribonucleotide biosynthesis, UMP => UDP/UTP,CDP/CTP (M00052)
